Reactions with no subsystem in Thioflavicoccus mobilis 8321
Subsystem of Path2Models BMID000000142201, a genome-scale metabolic model of Thioflavicoccus mobilis 8321. It holds 19 reactions and 40 genes.

reaction | equation | compartment | EC | gene rule | PMID
succinate:acceptor oxidoreductase | AH2 + fumarate(2-) ⇌ succinate(2-) + an oxidized electron acceptor | intracellular | 1.3.99.1 | Thimo_0246 or Thimo_0464 or Thimo_0465 or Thimo_0466 or Thimo_0467 | -
O3-acetyl-L-serine:thiosulfate 2-amino-2-carboxyethyltransferase (reducing, L-cysteine-forming) | H(+) + thioredoxin + trioxidosulfanidosulfate(1-) + O-acetyl-L-serine zwitterion ⇌ thioredoxin disulfide + acetate + L-cysteine zwitterion + HSO(3)(-) | intracellular | 2.5.1.47, 2.5.1.49, 4.2.99.8 | Thimo_0923 or Thimo_1615 or Thimo_3713 or Thimo_2739 | -
citrate oxaloacetate-lyase (forming acetate from the pro-S carboxymethyl group of citrate) | citrate ⇌ acetate + oxaloacetate | intracellular | 4.1.3.6 | Thimo_0240 or Thimo_0081 | -
2-Acetolactate pyruvate-lyase (carboxylating) | pyruvate + 2-Hydroxyethyl-ThPP ⇌ H(+) + 2-acetyllactate + Thiamine diphosphate | intracellular | 2.2.1.6 | Thimo_0382 or Thimo_0383 | -
Coenzyme B:coenzyme M:methanophenazine oxidoreductase | coenzyme M + Coenzyme B ⇌ CoM-S-S-CoB(4-) | intracellular | 1.8.98.1 | Thimo_0248 or Thimo_0247 or Thimo_0253 | -
methanol:hydrogen-peroxide oxidoreductase | 2 H2O + formaldehyde ⇌ methanol + hydrogen peroxide | intracellular | 1.11.1.21, 1.11.1.6, 1.11.1.7 | Thimo_3545 | -
citrate hydroxymutase | isocitrate(3-) ⇌ citrate | intracellular | 4.2.1.3 | Thimo_0243 or Thimo_1469 | -
2-oxoglutarate:[dihydrolipoyllysine-residue succinyltransferase]-lipoyllysine 2-oxidoreductase (decarboxylating, acceptor-succinylating) | 2 H(+) + 2-oxoglutarate + Enzyme N6-(lipoyl)lysine ⇌ CO(2) + [Dihydrolipoyllysine-residue succinyltransferase] S-succinyldihydrolipoyllysine | intracellular | 1.2.4.2 | Thimo_0249 or Thimo_0250 or Thimo_0251 or Thimo_0252 or Thimo_0680 or Thimo_0681 or Thimo_1085 | -
pyruvate:NAD+ 2-oxidoreductase (CoA-acetylating) | CoA + pyruvate + NAD(+) ⇌ NADH(2-) + CO(2) + acetyl-CoA(4-) | intracellular | 1.2.1.-, 1.2.1.51, 1.2.4.1, 1.8.1.4, 2.3.1.12 | Thimo_1085 or Thimo_1086 or Thimo_1087 or Thimo_1699 or Thimo_1700 | -
Acetyl-CoA:carbon-dioxide ligase (ADP-forming) | acetyl-CoA(4-) + Carboxybiotin-carboxyl-carrier protein ⇌ malonyl-CoA(5-) + Holo-[carboxylase] | intracellular | 6.4.1.2 | Thimo_0182 or Thimo_0183 or Thimo_0934 or Thimo_2647 | -
biotin-carboxyl-carrier-protein:carbon-dioxide ligase (ADP-forming) | ATP + bicarbonate + Holo-[carboxylase] ⇌ Carboxybiotin-carboxyl-carrier protein + ADP + phosphate | intracellular | 6.3.4.14 | Thimo_0183 or Thimo_0182 or Thimo_0934 or Thimo_2647 | -
Tetrahydrosarcinapterin + Acetyl-CoA <=> 5-Methyl-H4SPT + CoA + CO | 5,6,7,8-tetrahydrosarcinapterin + acetyl-CoA(4-) ⇌ 5-methyltetrahydrosarcinapterin(4-) + CoA + carbon monoxide(1+) | intracellular | 2.3.1.- | Thimo_0223 | -
2-Oxoglutarate dehydrogenase complex | CoA + 2-oxoglutarate + NAD(+) ⇌ NADH(2-) + CO(2) + succinyl-CoA(5-) | intracellular | 1.2.1.52, 1.2.4.2, 1.8.1.4, 2.3.1.61 | Thimo_0249 or Thimo_0250 or Thimo_0251 or Thimo_0252 or Thimo_0680 or Thimo_0681 or Thimo_1085 | -
RXN-13158.c | NAD(+) + (2R,3S)-3-isopropylmalate(2-) ⇌ NADH(2-) + CO(2) + 4-methyl-2-oxopentanoate | intracellular | 1.1.1.85 | Thimo_2654 | -
L-Histidinol:NAD+ oxidoreductase | 3 H(+) + 2 NADH(2-) + L-histidine zwitterion ⇌ L-histidinol(1+) + H2O + 2 NAD(+) | intracellular | 1.1.1.23 | Thimo_2748 | -
3-isopropylmalate dehydratase | (2S)-2-isopropylmalate(2-) ⇌ (2R,3S)-3-isopropylmalate(2-) | intracellular | 4.2.1.33 | Thimo_2656 or Thimo_2655 | -
BIOMASS_REACTION | glycine + L-tyrosine zwitterion + L-aspartate(1-) + L-lysinium(1+) + L-threonine zwitterion + L-isoleucine zwitterion + L-leucine zwitterion + L-valine zwitterion + L-argininium(1+) + L-asparagine zwitterion + glutamate(1-) + L-glutamine zwitterion + L-proline + L-histidine zwitterion + L-alanine zwitterion + L-serine + L-cysteine zwitterion + L-methionine zwitterion + L-phenylalanine + L-tryptophan zwitterion + AMP + GMP(3-) + CMP + UMP(2-) + dAMP + dGMP(2-) + dCMP(2-) + dTMP + glycogen + ATP → ADP + phosphate + biomass | biomass | - | - | -
R07465 | 2-iminoacetate + C15815 + L-tyrosine zwitterion ⇌ 4-methyl-5-(2-phosphonatooxyethyl)thiazole(2-) | intracellular | - | Thimo_2042 | -
R07464 | 4-methyl-5-(2-phosphonatooxyethyl)thiazole(2-) ⇌ C15815 + 1-deoxy-D-xylulose 5-phosphate(2-) + L-tyrosine zwitterion | intracellular | - | Thimo_2042 | -

Genes: Thimo_0246, Thimo_0464, Thimo_0465, Thimo_0466, Thimo_0467, Thimo_0240, Thimo_0081, Thimo_0183, Thimo_0182, Thimo_0934, Thimo_2647, Thimo_0923, Thimo_1615, Thimo_3713, Thimo_2739, Thimo_0382, Thimo_0383, Thimo_0248, Thimo_0247, Thimo_0253, Thimo_3545, Thimo_2042, Thimo_0243, Thimo_1469, Thimo_1085, Thimo_1086, Thimo_1087, Thimo_1699, Thimo_1700, Thimo_0249, Thimo_0250, Thimo_0251, Thimo_0252, Thimo_0680, Thimo_0681, Thimo_0223, Thimo_2654, Thimo_2656, Thimo_2655, Thimo_2748